Lipopolysaccharide biosynthesis in Pedobacter heparinus DSM 2366
Subsystem of KBase model GCF_000023825.1, a genome-scale metabolic model of Pedobacter heparinus DSM 2366. It holds 18 reactions and 11 genes.
The model file names no subsystems; reactions are grouped by the subsystem or pathway that their identifiers have in BiGG, VMH, KEGG or MetaCyc, so a group may be only a fragment of its pathway.

reaction | equation | compartment | EC | gene rule | PMID
phosphoenolpyruvate:D-arabinose-5-phosphate C-(1-carboxyvinyl)transferase (phosphate-hydrolysing, 2-carboxy-2-oxoethyl-forming) | H2O + Phosphoenolpyruvate + D-Arabinose5-phosphate → Phosphate + 3-Deoxy-D-manno-octulosonate8-phosphate | cytosol | 2.5.1.55, 4.1.2.16 | PHEP_RS10240 | -
3-Deoxy-D-manno-octulosonate-8-phosphate 8-phosphohydrolase | H2O + 3-Deoxy-D-manno-octulosonate8-phosphate → Phosphate + KDO | cytosol | 3.1.3.45 | PHEP_RS15985 | -
CTP:3-deoxy-D-manno-octulosonate cytidylyltransferase | CTP + KDO → PPi + H+ + CMP-KDO | cytosol | 2.7.7.38 | PHEP_RS12800 | -
CMP-3-deoxy-D-manno-oct-2-ulosonate:(KDO)-lipid IVA 3-deoxy-D-manno-oct-2-ulosonate transferase | CMP-KDO + KDO-lipid IV(A) ⇌ CMP + H+ + kdo2-lipid iva | cytosol | 2.4.99.13 | PHEP_RS18045 | -
Endotoxin Synthesis (lauroyl transferase) | kdo2-lipid iva + Dodecanoyl-ACP → Lauroyl-KDO2-lipid IV(A) + ACP | cytosol | 2.3.1.-, 2.3.1.241 | PHEP_RS10775 | -
Endotoxin Synthesis (myristoyl transferase) | Lauroyl-KDO2-lipid IV(A) + Myristoyl-ACP → kdo2-lipid a + ACP | cytosol | 2.3.1.- | - | -
CMP-3-deoxy-D-manno-oct-2-ulosonate:lipid IVA 3-deoxy-D-manno-oct-2-ulosonate transferase | CMP-KDO + Lipid IV(A) ⇌ CMP + H+ + KDO-lipid IV(A) | cytosol | 2.4.99.12 | PHEP_RS18045 | -
(R)-3-Hydroxytetradecanoly-[acyl-carrier-protein]:UDP-N-acetyl-glucosamine 3-O-(3-hydroxytetradecanoyl)transferase | UDP-N-acetylglucosamine + H+ + HMA → UDP-3-O-(beta-hydroxymyristoyl)-N-acetylglucosamine + ACP | cytosol | 2.3.1.129 | PHEP_RS21335 | -
UDP-3-O-[(3R)-3-hydroxymyristoyl]-N-acetylglucosamine amidohydrolase | H2O + UDP-3-O-(beta-hydroxymyristoyl)-N-acetylglucosamine → Acetate + UDP-3-O-(beta-hydroxymyristoyl)-D-glucosamine | cytosol | 3.5.1.108 | - | -
(3R)-3-hydroxymyristoyl-[acyl-carrier protein]:UDP-3-O-[(3R)-3-hydroxymyristoyl]-alpha-D-glucosamine N-acetyltransferase | UDP-3-O-(beta-hydroxymyristoyl)-D-glucosamine + HMA → UDP-2,3-bis(3-hydroxytetradecanoyl)glucosamine + ACP | cytosol | 2.3.1.191 | PHEP_RS21345 | -
UDP-2,3-bis(3-hydroxytetradecanoyl)glucosamine:2,3-bis-(3-hydroxytetradecanoyl)-alpha-D-glucosaminyl-1-phosphate 2,3-bis(3-hydroxytetradecanoyl)-glucosaminyltransferase | UDP-2,3-bis(3-hydroxytetradecanoyl)glucosamine + Lipid X ⇌ UDP + Lipid A disaccharide | cytosol | 2.4.1.182 | PHEP_RS17485 | -
ATP:2,3,2',3'-tetrakis(3-hydroxytetradecanoyl)-D-glucosaminyl-beta-D-1,6-glucosaminyl-alpha-phosphate 4-O'-phosphotransferase | ATP + Lipid A disaccharide ⇌ ADP + H+ + Lipid IV(A) | cytosol | 2.7.1.130 | PHEP_RS03230 | -
UDP-2,3-bis[(3R)-3-hydroxymyristoyl]-alpha-D-glucosamine 2,3-bis[(3R)-3-hydroxymyristoyl]-beta-D-glucosaminyl 1-phosphate phosphohydrolase | H2O + UDP-2,3-bis(3-hydroxytetradecanoyl)glucosamine → 2 H+ + UMP + Lipid X | cytosol | 3.6.1.54 | PHEP_RS20535 | -
D-glycero-beta-D-manno-heptose-7-phosphate aldose-ketose-isomerase | Sedoheptulose7-phosphate → D-Glycero-D-manno-heptose7-phosphate | cytosol | 5.3.1.28 | - | -
ATP:D-glycero-beta-D-manno-heptose 7-phosphate 1-phosphotransferase | ATP + D-Glycero-D-manno-heptose7-phosphate → ADP + H+ + D-Glycero-D-manno-heptose1-7-bisphosphate | cytosol | 2.7.1.167 | - | -
D-glycero-beta-D-manno-heptose 1,7-bisphosphate 7-phosphohydrolase | H2O + D-Glycero-D-manno-heptose1-7-bisphosphate → Phosphate + D-Glycero-D-manno-heptose1-phosphate | cytosol | 3.1.3.82 | PHEP_RS10565 | -
ATP:D-glycero-beta-D-manno-heptose 1-phosphate adenylyltransferase | ATP + D-Glycero-D-manno-heptose1-phosphate → PPi + ADP-D-glycero-D-manno-heptose | cytosol | 2.7.7.70 | - | -
ADP-D-glycero-D-manno-heptose 6-epimerase | ADP-D-glycero-D-manno-heptose → ADP-L-glycero-D-manno-heptose | cytosol | 5.1.3.20 | - | -